Citrate cycle (TCA cycle) in Arabidopsis thaliana
Subsystem of manualGapfilling (sysbiolux/ISB705MetabolicNetworkModeling), a genome-scale metabolic model of Arabidopsis thaliana. It holds 20 reactions and 28 genes.

reaction | equation | compartment | EC | gene rule | PMID
R00342_c: malate dehydrogenase, cytosolic, putative | (S)-Malate_c + NAD+ <-> H+_c + NADH + Oxaloacetate_c | unknownCompartment3 | - | c-NAD-MDH1 [AT1G04410] or mMDH1 [AT1G53240] or PMDH1 [AT2G22780] or mMDH2 [AT3G15020] or MDH [AT3G47520] or PMDH2 [AT5G09660] or c-NAD-MDH2 [AT5G43330] or c-NAD-MDH3 [AT5G56720] or AT5G58330 | -
R00341_c: phosphoenolpyruvate carboxykinase [ATP], putative / PEP carboxykinase, putative / PEPCK, putative | ATP_c + Oxaloacetate_c -> ADP_c + CO2_c + Phosphoenolpyruvate_c | unknownCompartment3 | - | PCK1 [AT4G37870] or PCK2 [AT5G65690] | -
R00342_x: malate dehydrogenase, glyoxysomal, putative | (S)-Malate_x + NAD+_x <-> H+_x + NADH_x + Oxaloacetate_x | unknownCompartment8 | - | c-NAD-MDH1 [AT1G04410] or mMDH1 [AT1G53240] or PMDH1 [AT2G22780] or mMDH2 [AT3G15020] or MDH [AT3G47520] or PMDH2 [AT5G09660] or c-NAD-MDH2 [AT5G43330] or c-NAD-MDH3 [AT5G56720] or AT5G58330 | -
R00351_x: citrate synthase, glyoxysomal, putative | Acetyl-CoA + H2O_x + Oxaloacetate_x -> Citrate_x + CoA_x | unknownCompartment8 | - | - | -
R01325_x: aconitate hydratase, cytoplasmic, putative / citrate hydro-lyase/aconitase, putative | H2O_x + cis-Aconitate <-> Citrate_x | unknownCompartment8 | - | - | -
R00342_p: malate dehydrogenase [NAD], chloroplast (MDH) | H+_p + NADH + Oxaloacetate_p <-> (S)-Malate_p + NAD+ | unknownCompartment6 | - | c-NAD-MDH1 [AT1G04410] or mMDH1 [AT1G53240] or PMDH1 [AT2G22780] or mMDH2 [AT3G15020] or MDH [AT3G47520] or PMDH2 [AT5G09660] or c-NAD-MDH2 [AT5G43330] or c-NAD-MDH3 [AT5G56720] or AT5G58330 | -
R00352_c: ATP-citrate synthase, putative / ATP-citrate (pro-S-)-lyase, putative / citrate cleavage enzyme, putative | ATP_c + Citrate_c + CoA_c -> ADP_c + Acetyl-CoA + Orthophosphate_c + Oxaloacetate_c | unknownCompartment3 | - | ACLA-3 [AT1G09430] or ACLA-1 [AT1G10670] or ACLA-2 [AT1G60810] or ACLB-1 [AT3G06650] or ACLB-2 [AT5G49460] | -
R01324_c: aconitate hydratase, cytoplasmic / citrate hydro-lyase / aconitase (ACO) | Citrate_c <-> Isocitrate_c | unknownCompartment3 | - | ACO3 [AT2G05710] or ACO2 [AT4G26970] or ACO1 [AT4G35830] | -
R01900_x: aconitate hydratase, cytoplasmic, putative / citrate hydro-lyase/aconitase, putative | Isocitrate_x <-> H2O_x + cis-Aconitate | unknownCompartment8 | - | ACO3 [AT2G05710] or ACO2 [AT4G26970] or ACO1 [AT4G35830] | -
R00408_c: succinate dehydrogenase | FADH2 + Fumarate -> FAD + Succinate_c | unknownCompartment3 | - | - | -
R00342_m: malate dehydrogenase [NAD], mitochondrial | (S)-Malate_m + NAD+ <-> H+_m + NADH + Oxaloacetate_m | unknownCompartment5 | - | c-NAD-MDH1 [AT1G04410] or mMDH1 [AT1G53240] or PMDH1 [AT2G22780] or mMDH2 [AT3G15020] or MDH [AT3G47520] or PMDH2 [AT5G09660] or c-NAD-MDH2 [AT5G43330] or c-NAD-MDH3 [AT5G56720] or AT5G58330 | -
R00709_m: isocitrate dehydrogenase subunit 2 / NAD+ isocitrate dehydrogenase subunit 2, mitochondrial | 2-Oxoglutarate_m + CO2_m + H+_m + NADH <-> Isocitrate + NAD+ | unknownCompartment5 | - | - | -
R01324_m: aconitate hydratase, cytoplasmic, putative / citrate hydro-lyase/aconitase, putative | Isocitrate <-> Citrate_m | unknownCompartment5 | - | ACO3 [AT2G05710] or ACO2 [AT4G26970] or ACO1 [AT4G35830] | -
R00351_m: citrate synthase, mitochondrial, putative | Acetyl-CoA + H2O_m + Oxaloacetate_m -> Citrate_m + CoA_m | unknownCompartment5 | - | - | -
R02570N_m: 2-oxoacid dehydrogenase family protein | CoA_m + [Dihydrolipoyllysine-residue succinyltransferase]S-succinyldihydrolipoyllysine -> Succinyl-CoA | unknownCompartment5 | - | AT4G26910 or AT5G55070 | -
R00405_m: succinyl-CoA synthetase | ADP_m + Orthophosphate_m + Succinyl-CoA -> ATP_m + CoA_m + Succinate_m | unknownCompartment5 | - | AT2G20420 or AT5G08300 or AT5G23250 | -
R00408_m: succinate dehydrogenase | FAD + Succinate_m -> FADH2 + Fumarate | unknownCompartment5 | - | - | -
R01082_m: fumarate hydratase, putative / fumarase, putative | Fumarate + H2O_m -> (S)-Malate_m | unknownCompartment5 | - | FUM1 [AT2G47510] or FUM2 [AT5G50950] | -
R00621_m: 2-oxoglutarate dehydrogenase E1 component, putative / oxoglutarate decarboxylase, putative / alpha-ketoglutaric dehydrogenase, putative | 2-Oxoglutarate_m + Thiamin diphosphate_m -> 3-Carboxy-1-hydroxypropyl-ThPP + CO2_m | unknownCompartment5 | - | AT3G55410 or AT5G65750 | -
R03316N_m: 2-oxoglutarate dehydrogenase E1 component, putative / oxoglutarate decarboxylase, putative / alpha-ketoglutaric dehydrogenase, putative | 3-Carboxy-1-hydroxypropyl-ThPP + Enzyme N6-(lipoyl)lysine -> Thiamin diphosphate_m + [Dihydrolipoyllysine-residue succinyltransferase]S-succinyldihydrolipoyllysine | unknownCompartment5 | - | AT3G55410 or AT5G65750 | -

Genes: PCK1, PCK2, c-NAD-MDH1, mMDH1, PMDH1, mMDH2, MDH, PMDH2, c-NAD-MDH2, c-NAD-MDH3, AT5G58330, ACLA-3, ACLA-1, ACLA-2, ACLB-1, ACLB-2, AT3G55410, AT5G65750, FUM1, FUM2, ACO3, ACO2, ACO1, AT4G26910, AT5G55070, AT2G20420, AT5G08300, AT5G23250